Gut microbiome atlas model msp_0416: Streptomycin biosynthesis
Organism: [Bacteroides] sp. CAG:709 (metagenomic species pangenome msp_0416)
7 reactions.
The model file names no subsystems; reactions are grouped by the subsystem or pathway that their identifiers have in BiGG, VMH, KEGG or MetaCyc, so a group may be only a fragment of its pathway.

1. ATP:D-glucose 6-phosphotransferase (rxn00216), EC 2.7.1.1, 2.7.1.2
   ATP + D-Glucose -> ADP + D-glucose-6-phosphate  (cytosol)

2. myo-Inositol:NAD+ 2-oxidoreductase (rxn00879), EC 1.1.1.18
   NADH + H+ + 2-Inosose -> NAD + L-Inositol  (cytosol)

3. 1D-myo-Inositol 3-phosphate phosphahydrolase (rxn00883), EC 3.1.3.25
   H2O + Inositol 3-phosphate -> Phosphate + H+ + L-Inositol  (cytosol)

4. dTTP:alpha-D-glucose-1-phosphate thymidylyltransferase (rxn01675), EC 2.7.7.24, 2.7.7.33
   Glucose-1-phosphate + TTP <-> PPi + dTDPglucose  (cytosol)

5. dTDPglucose 4,6-hydro-lyase (rxn01997), EC 4.2.1.46
   dTDPglucose -> H2O + dTDP-4-oxo-6-deoxy-D-glucose  (cytosol)

6. dTDP-4-dehydro-6-deoxy-D-glucose 3,5-epimerase (rxn02000), EC 5.1.3.13
   dTDP-4-oxo-6-deoxy-D-glucose <-> dTDP-4-oxo-L-rhamnose  (cytosol)

7. dTDP-6-deoxy-L-mannose:NADP+ 4-oxidoreductase (rxn02003), EC 1.1.1.133
   NADPH + H+ + dTDP-4-oxo-L-rhamnose -> NADP + dTDP-rhamnose  (cytosol)